One subsystem of Lactobacillus lindneri strain TMW 1.481 (Tjmoutinho/Lactobacillus), a genome-scale metabolic model of Fructilactobacillus lindneri: 6 reactions and 4 genes.
The model file names no subsystems; reactions are grouped by the subsystem or pathway that their identifiers have in BiGG, VMH, KEGG or MetaCyc, so a group may be only a fragment of its pathway.

1. chenodeoxycholoyltaurine amidohydrolase, EC 3.5.1.24, 3.5.1.74
   H2O + Taurochenodeoxycholate <=> Taurine + Chenodiol  (cytosol)
   Genes: 53444_._21_._peg_._1019 or 53444_._21_._peg_._783

2. Taurocholate amidohydrolase, EC 3.5.1.24
   H2O + Taurocholate <=> Taurine + Cholate  (cytosol)
   Genes: 53444_._21_._peg_._1019 or 53444_._21_._peg_._783

3. Glycocholate amidohydrolase, EC 3.5.1.24
   H2O + Glycocholate <=> Glycine + Cholate  (cytosol)
   Genes: 53444_._21_._peg_._1019 or 53444_._21_._peg_._783

4. Glycochenodeoxycholate amidohydrolase, EC 3.5.1.24
   H2O + Glycochenodeoxycholate <=> Glycine + Chenodiol  (cytosol)
   Genes: 53444_._21_._peg_._1019 or 53444_._21_._peg_._783

5. 3alpha,7alpha,12alpha,24-tetrahydroxy-5beta-cholestanoyl-CoA:NAD+ oxidoreductase, EC 1.1.1.35
   NAD + 3alpha,7alpha,12alpha,24-Tetrahydroxy-5beta-cholestanoyl-CoA <=> NADH + H+ + 3alpha,7alpha,12alpha-Trihydroxy-5beta-24-oxocholestanoyl-CoA  (cytosol)
   Genes: 53444_._21_._peg_._1298 or 53444_._21_._peg_._1299

6. 3alpha,7alpha,24-trihydroxy-5beta-cholestanoyl-CoA:NAD+ oxidoreductase, EC 1.1.1.35
   NAD + 3alpha,7alpha,24-Trihydroxy-5beta-cholestanoyl-CoA <=> NADH + H+ + 3alpha,7alpha-Dihydroxy-5beta-24-oxocholestanoyl-CoA  (cytosol)
   Genes: 53444_._21_._peg_._1298 or 53444_._21_._peg_._1299

Subsystem: Primary bile acid biosynthesis